Cardiolipin Biosynthesis CL(13:0/a-13:0/15:0/18:2(9Z,11Z)) (SMP0270429)

Organism: Mus musculus
Category: Metabolite Pathway / Metabolic

Reactions among these elements
1. Dihydroxyacetone phosphate + NADH => Glycerol 3-phosphate + NAD; catalyst: Glycerol-3-phosphate dehydrogenase [NAD(+)], cytoplasmic (Gpd1)

Proteins
Glycerol-3-phosphate dehydrogenase [NAD(+)], cytoplasmic (Gpd1, P13707); Glycerol-3-phosphate dehydrogenase [NAD(+)], cytoplasmic (Gpd1, Q5DTS5); 1-Acyl-sn-glycerol-3-phosphate acyltransferase epsilon (Agpat5, Q9D1E8); 1-acyl-sn-glycerol-3-phosphate acyltransferase epsilon (Agpat5, Q8CGN6); Phosphatidate cytidylyltransferase 2 (Cds2, Q99L43); Phosphatidate cytidylyltransferase 2 (Cds2, Q6NSU1); CDP-diacylglycerol--glycerol-3-phosphate 3-phosphatidyltransferase, mitochondrial (Pgs1, Q8BHF7); CDP-diacylglycerol--glycerol-3-phosphate 3-phosphatidyltransferase, mitochondrial (Pgs1, Q8R4R7); Phosphatidylglycerophosphatase and protein-tyrosine phosphatase 1 (Ptpmt1, Q66GT5); Phosphatidylglycerophosphatase and protein-tyrosine phosphatase 1 (Ptpmt1, Q9D622); Glycerol-3-phosphate acyltransferase; Cardiolipin synthase

Genes in the diagram
Gpam, Crls1

Metabolites
Anteisotridecanoyl-CoA; Coenzyme A; Cytidine monophosphate; Cytidine triphosphate; Dihydroxyacetone phosphate; Glycerol 3-phosphate; Hydrogen Ion; NAD; NADH; PG(16:0/16:0); Phosphate; Pyrophosphate; Tridecanoyl-CoA; Water

Description
Cardiolipin (CL) is an important component of the inner mitochondrial membrane where it constitutes about 20% of the total lipid composition. It is essential for the optimal function of numerous enzymes that are involved in mitochondrial energy metabolism (Wikipedia). Cardiolipin biosynthesis occurs mainly in the mitochondria, but there also exists an alternative synthesis route for CDP-diacylglycerol that takes place in the endoplasmic reticulum. This second route may supplement this pathway. All membrane-localized enzymes are coloured dark green in the image. First, dihydroxyacetone phosphate (or glycerone phosphate) from glycolysis is used by the cytosolic enzyme glycerol-3-phosphate dehydrogenase [NAD(+)] to synthesize sn-glycerol 3-phosphate. Second, the mitochondrial outer membrane enzyme glycerol-3-phosphate acyltransferase esterifies an acyl-group to the sn-1 position of sn-glycerol 3-phosphate to form 1-acyl-sn-glycerol 3-phosphate (lysophosphatidic acid or LPA). Third, the enzyme 1-acyl-sn-glycerol-3-phosphate acyltransferase converts LPA into phosphatidic acid (PA or 1,2-diacyl-sn-glycerol 3-phosphate) by esterifying an acyl-group to the sn-2 position of the glycerol backbone. PA is then transferred to the inner mitochondrial membrane to continue cardiolipin synthesis. Fourth, magnesium-dependent phosphatidate cytidylyltransferase catalyzes the conversion of PA into CDP-diacylglycerol. Fifth, CDP-diacylglycerol--glycerol-3-phosphate 3-phosphatidyltransferase synthesizes phosphatidylglycerophosphate (PGP). Sixth, phosphatidylglycerophosphatase and protein-tyrosine phosphatase dephosphorylates PGP to form phosphatidylglycerol (PG). Last, cardiolipin synthase catalyzes the synthesis of cardiolipin by transferring a phosphatidyl group from a second CDP-diacylglycerol to PG. It requires a divalent metal cation cofactor.

References
PMID 3027100, PMID 3755721, PMID 3015943, PMID 1721057, PMID 16682971, PMID 16141072